One subsystem of I46 (AGStecher/OMM12-Resource), a genome-scale metabolic model of [Clostridium] innocuum: 3 reactions and 21 genes.

1. ATP phosphohydrolase (protein-secreting), EC 7.1.2.2, 3.6.3.14
   H2O + ATP -> Phosphate + H+ + ADP  (cytosol)
   Genes: ((QQR25696_1 or QQR28121_1) and QQR28119_1) or QQR24916_1 or QQR25103_1 or QQR25421_1 or QQR25495_1 or QQR25801_1 or QQR25918_1 or QQR26390_1 or QQR26713_1 or QQR27478_1 or QQR27917_1

2. phosphate-transporting ATPase, EC 3.6.3.27, 3.A.1.7.-, 7.3.2.1
   H2O [cytosol] + ATP [cytosol] + Phosphate [extracellular space] -> 2 Phosphate [cytosol] + H+ [cytosol] + ADP [cytosol]
   Genes: QQR24967_1 or QQR25442_1 or QQR25495_1 or QQR26390_1

3. ATP phosphohydrolase (ferric-ion-transporting), EC 3.6.3.30, 7.2.2.e
   H2O [cytosol] + ATP [cytosol] + fe3 [extracellular space] -> Phosphate [cytosol] + H+ [cytosol] + ADP [cytosol] + fe3 [cytosol]
   Genes: QQR24448_1 or QQR25442_1 or QQR25467_1 or QQR26509_1 or QQR26510_1 or QQR26713_1 or QQR26952_1 or QQR27231_1

Genes: QQR25696_1, QQR28121_1, QQR28119_1, QQR24916_1, QQR25103_1, QQR25421_1, QQR25495_1, QQR25801_1, QQR25918_1, QQR26390_1, QQR26713_1, QQR27478_1, QQR27917_1, QQR24967_1, QQR25442_1, QQR24448_1, QQR25467_1, QQR26509_1, QQR26510_1, QQR26952_1, QQR27231_1

Subsystem: arsenate detoxification I